One carbon pool by folate in Bacteroides nordii (metagenomic species pangenome msp_0054)
Subsystem of Gut microbiome atlas model msp_0054, a genome-scale metabolic model of Bacteroides nordii (metagenomic species pangenome msp_0054). It holds 17 reactions.
The model file names no subsystems; reactions are grouped by the subsystem or pathway that their identifiers have in BiGG, VMH, KEGG or MetaCyc, so a group may be only a fragment of its pathway.

- NADH + H+ + Dihydrofolate → NAD + Tetrahydrofolate in the cytosol. 5,6,7,8-Tetrahydrofolate:NAD+ oxidoreductase (EC 1.5.1.3), no gene assigned.
- ATP + Formate + Tetrahydrofolate → ADP + Phosphate + 10-Formyltetrahydrofolate in the cytosol. Formate:tetrahydrofolate ligase (ADP-forming) (EC 3.5.4.9, 6.3.4.3), no gene assigned.
- H2O + 5-10-Methenyltetrahydrofolate ⇌ H+ + 10-Formyltetrahydrofolate in the cytosol. 5,10-Methenyltetrahydrofolate 5-hydrolase(decyclizing) (EC 3.5.4.9, 6.3.4.3), no gene assigned.
- 10-Formyltetrahydrofolate + L-Methionyl-tRNA → H+ + Tetrahydrofolate + N-Formylmethionyl-tRNA in the cytosol. 10-Formyltetrahydrofolate:L-methionyl-tRNA N-formyltransferase (EC 2.1.2.9), no gene assigned.
- 2 NADP + Tetrahydrofolate → 2 NADPH + 2 H+ + Folate in the cytosol. dihydrofolate reductase (EC 1.5.1.3), no gene assigned.
- 2 NAD + Tetrahydrofolate ⇌ 2 NADH + 2 H+ + Folate in the cytosol. 5,6,7,8-Tetrahydrofolate:NAD+ oxidoreductase (EC 1.5.1.3), no gene assigned.
- NADPH + H+ + Dihydrofolate → NADP + Tetrahydrofolate in the cytosol. 5,6,7,8-Tetrahydrofolate:NADP+ oxidoreductase (EC 1.5.1.3), no gene assigned.
- NADP + 5-10-Methylenetetrahydrofolate ⇌ NADPH + 5-10-Methenyltetrahydrofolate in the cytosol. 5,10-methylenetetrahydrofolate:NADP+ oxidoreductase (EC 1.5.1.5), no gene assigned.
- H2O + 5-10-Methenyltetrahydrofolate ⇌ H+ + 5-Formyltetrahydrofolate in the cytosol. S-Aminomethyldihydrolipoylprotein:(6S)-tetrahydrofolate (EC 2.1.2.10), no gene assigned.
- ATP + 5-Formyltetrahydrofolate → ADP + Phosphate + 5-10-Methenyltetrahydrofolate in the cytosol. 5-Formyltetrahydrofolate cyclo-ligase (ADP-forming) (EC 6.3.3.2), no gene assigned.
- H2O + 5-10-Methenyltetrahydrofolate + GAR → 2 H+ + Tetrahydrofolate + N-Formyl-GAR in the cytosol. rxn03005 (EC 2.1.2.2), no gene assigned.
- L-Glutamate + 5-Formyltetrahydrofolate → H+ + Tetrahydrofolate + N-Formyl-L-glutamate in the cytosol. 5-Formyltetrahydrofolate:L-glutamate N-formiminotransferase (EC 2.1.2.5), no gene assigned.
- NADPH + H+ + 5-10-Methylenetetrahydrofolate → NADP + 5-Methyltetrahydrofolate in the cytosol. 5-methyltetrahydrofolate:NADP+ oxidoreductase (EC 1.5.1.20, 1.7.99.5), no gene assigned.
- NAD + Dihydrofolate → NADH + H+ + Folate in the cytosol. Dihydrofolate:NAD+ oxidoreductase (EC 1.5.1.3), no gene assigned.
- NADP + Dihydrofolate → NADPH + H+ + Folate in the cytosol. Dihydrofolate:NADP+ oxidoreductase (EC 1.5.1.3), no gene assigned.
- 2 H+ + 5-Formiminotetrahydrofolate → NH3 + 5-10-Methenyltetrahydrofolate in the cytosol. 5-Formiminotetrahydrofolate ammonia-lyase (cyclizing) (EC 4.3.1.4), no gene assigned.
- NADH + H+ + 5-10-Methylenetetrahydrofolate → NAD + 5-Methyltetrahydrofolate in the cytosol. 5-methyltetrahydrofolate:NAD+ oxidoreductase (EC 1.5.1.20), no gene assigned.